One subsystem of AGORA2 Streptococcus pneumoniae GA14798, a genome-scale metabolic model of Streptococcus pneumoniae GA14798, version 2.01: 3 reactions and 2 genes.

1. Dimethylallyltranstransferase, EC 2.5.1.1
   Dimethylallyl diphosphate + Isopentenyl diphosphate -> Geranyl diphosphate + Diphosphate  (cytosol)
   Genes: unknown genes and SPAR37_RS08440 and unknown gene

2. Geranyltranstransferase, EC 2.5.1.10
   Geranyl diphosphate + Isopentenyl diphosphate -> Farnesyl diphosphate + Diphosphate  (cytosol)
   Genes: unknown genes and SPAR37_RS08440

3. Farnesyltranstransferase (Trans, Trans, Cis-Geranylgeranyl Diphosphate-Generating), EC 2.5.1.-
   Farnesyl diphosphate + Isopentenyl diphosphate -> Diphosphate + trans,trans,cis-Geranylgeranyl diphosphate  (cytosol)
   Genes: SPAR37_RS04625

Genes: SPAR37_RS08440, SPAR37_RS04625

Subsystem: Cholesterol metabolism